One subsystem of Path2Models BMID000000141538, a genome-scale metabolic model of Marinobacter aquaeolei (strain ATCC 700491 / DSM 11845 / VT8): 5 reactions and 3 genes.
The model assigns no subsystems; reactions are grouped by the KEGG pathway of their KEGG reaction, so a group may be only a fragment of its pathway. Arrows are two-way because the pipeline did not curate directions.

1. 1-Acyl-glycerone-3-phosphate:long-chain-alcohol O-3-phospho-2-oxopropanyltransferase, EC 2.5.1.26
   1-acylglycerone 3-phosphate + fatty alcohol <=> Long-chain acid anion + O-alkylglycerone phosphate  (intracellular)
   Genes: Maqu_1346
   KEGG R04311

2. Plasmanylcholine 2-acylhydrolase, EC 3.1.1.4
   1-alkyl-sn-glycero-3-phosphocholine + fatty acid anion <=> 2-acyl-1-alkyl-sn-glycero-3-phosphocholine + H2O  (intracellular)
   Genes: Maqu_0459 or Maqu_0625
   KEGG R07387

3. Acyl-CoA:1-alkyl-sn-glycero-3-phosphocholine O-acyltransferase, EC 2.3.1.23, 2.3.1.63
   1-alkyl-sn-glycero-3-phosphocholine + acyl-CoA <=> CoA + 2-acyl-1-alkyl-sn-glycero-3-phosphocholine  (intracellular)
   Genes: Maqu_0459 or Maqu_0625
   KEGG R03438

4. Plasmenylethanolamine 2-acylhydrolase, EC 3.1.1.4
   1-(alk-1-enyl)-sn-glycero-3-phosphoethanolamine + fatty acid anion <=> 1-(alk-1-enyl)-2-acyl-sn-glycero-3-phosphoethanolamine + H2O  (intracellular)
   Genes: Maqu_0459 or Maqu_0625
   KEGG R07379

5. Acyl-CoA:1-alkenylglycerophosphoethanolamine O-acyltransferase, EC 2.3.1.121
   CoA + 1-(alk-1-enyl)-2-acyl-sn-glycero-3-phosphoethanolamine <=> acyl-CoA + 1-(alk-1-enyl)-sn-glycero-3-phosphoethanolamine  (intracellular)
   Genes: Maqu_0459 or Maqu_0625
   KEGG R04413

Subsystem: Ether lipid metabolism